Result_T_maritima_iTZ479 (ankueken/SCC): Transport
Organism: Thermotoga maritima MSB8
66 reactions and 83 genes.

- ATP [cytosol] + H2O [cytosol] + L-Alanine [extracellular space] => ADP [cytosol] + L-Alanine [cytosol] + H+ [cytosol] + Phosphate [cytosol]. L-alanine transport via ABC system, encoded by TM_1139 and TM_1138 and TM_1136 and TM_1135 and TM_1137.
- ATP [cytosol] + H2O [cytosol] + L-Arabinose [extracellular space] => ADP [cytosol] + L-Arabinose [cytosol] + H+ [cytosol] + Phosphate [cytosol]. L-arabinose transport via ABC system (EC 3.6.3.17), no gene assigned.
- ATP [cytosol] + H2O [cytosol] + cellulose (n=6 repeating units) [extracellular space] => ADP [cytosol] + cellulose (n=6 repeating units) [cytosol] + H+ [cytosol] + Phosphate [cytosol]. oligo-cellulose (6) transport via ABC system, encoded by TM_1226 and TM_1222 and TM_1221 and TM_1220 and TM_1219.
- ATP [cytosol] + H2O [cytosol] + cellobiose [extracellular space] => ADP [cytosol] + cellobiose [cytosol] + H+ [cytosol] + Phosphate [cytosol]. Cellobiose transport via ATP transporter, encoded by (TM_0031 and TM_0030 and TM_0029 and TM_0028 and TM_0027) or (TM_1226 and TM_1222 and TM_1221 and TM_1220 and TM_1219).
- ATP [cytosol] + H2O [cytosol] + cellulose (n=4 repeating units) [extracellular space] => ADP [cytosol] + cellulose (n=4 repeating units) [cytosol] + H+ [cytosol] + Phosphate [cytosol]. oligo-cellulose transport via ABC system, encoded by TM_1226 and TM_1222 and TM_1221 and TM_1220 and TM_1219.
- CO2 [extracellular space] => CO2 [cytosol]. CO2 transporter via diffusion, encoded by S_0001.
- CO2 [cytosol] => CO2 [extracellular space]. CO2 transporter via diffusion, encoded by S_0001.
- Cytosine [extracellular space] + H+ [extracellular space] => Cytosine [cytosol] + H+ [cytosol]. cytosine transport in via proton symport, no gene assigned.
- ATP [cytosol] + H2O [cytosol] + D-Fructose [extracellular space] => ADP [cytosol] + D-Fructose [cytosol] + H+ [cytosol] + Phosphate [cytosol]. Fructose transport via ATP transporter, no gene assigned.
- ATP [cytosol] + H2O [cytosol] + galactomannan(n=4 repeat units mannose, alpha-1,4 man) [extracellular space] => ADP [cytosol] + galactomannan(n=4 repeat units mannose, alpha-1,4 man) [cytosol] + H+ [cytosol] + Phosphate [cytosol]. galactomannan transport via ABC system, encoded by TM_1746 and TM_1747 and TM_1748 and TM_1749 and TM_1750.
- ATP [cytosol] + H2O [cytosol] + galactomannan(n=6 repeat units mannose, alpha-1,4 man) [extracellular space] => ADP [cytosol] + galactomannan(n=6 repeat units mannose, alpha-1,4 man) [cytosol] + H+ [cytosol] + Phosphate [cytosol]. galactomannan transport via ABC system, encoded by TM_1746 and TM_1747 and TM_1748 and TM_1749 and TM_1750.
- ATP [cytosol] + H2O [cytosol] + D-Galactose [extracellular space] => ADP [cytosol] + D-Galactose [cytosol] + H+ [cytosol] + Phosphate [cytosol]. D-galactose transport via ABC system (EC 3.6.3.17), encoded by TM_1204 and TM_1203 and TM_1202.
- ATP [cytosol] + H2O [cytosol] + glucomannan (n=4 repeat units, glc beta-1,4 man) [extracellular space] => ADP [cytosol] + glucomannan (n=4 repeat units, glc beta-1,4 man) [cytosol] + H+ [cytosol] + Phosphate [cytosol]. glucomannan transport via ABC system, encoded by TM_1746 and TM_1747 and TM_1748 and TM_1749 and TM_1750.
- ATP [cytosol] + H2O [cytosol] + glucomannan (n=6 repeat units, glc beta-1,4 man) [extracellular space] => ADP [cytosol] + glucomannan (n=6 repeat units, glc beta-1,4 man) [cytosol] + H+ [cytosol] + Phosphate [cytosol]. glucomannan transport via ABC system, encoded by TM_1746 and TM_1747 and TM_1748 and TM_1749 and TM_1750.
- ATP [cytosol] + H2O [cytosol] + D-Glucose [extracellular space] => ADP [cytosol] + D-Glucose [cytosol] + H+ [cytosol] + Phosphate [cytosol]. D-glucose transport via ABC system (EC 3.6.3.17), encoded by TM_1204 and TM_1203 and TM_1202.
- ATP [cytosol] + H2O [cytosol] + beta-1,3/1,4-glucan (Barley, n=6, Glc beta1->3,4 Glc) [extracellular space] => ADP [cytosol] + beta-1,3/1,4-glucan (Barley, n=6, Glc beta1->3,4 Glc) [cytosol] + H+ [cytosol] + Phosphate [cytosol]. glucan transport via ATP transporter, encoded by TM_0300 and TM_0301 and TM_0302 and TM_0303 and TM_0304.
- ATP [cytosol] + H2O [cytosol] + beta-1,3/1,4-glucan (Barley, n=4, Glc beta1->3,4 Glc) [extracellular space] => ADP [cytosol] + beta-1,3/1,4-glucan (Barley, n=4, Glc beta1->3,4 Glc) [cytosol] + H+ [cytosol] + Phosphate [cytosol]. glucan transport via ATP transporter, encoded by TM_0300 and TM_0301 and TM_0302 and TM_0303 and TM_0304.
- ATP [cytosol] + H2O [cytosol] + Glycerol 3-phosphate [extracellular space] => ADP [cytosol] + Glycerol 3-phosphate [cytosol] + H+ [cytosol] + Phosphate [cytosol]. sn-Glycerol 3-phosphate transport via ABC system (EC 3.6.3.20), encoded by TM_1121 and TM_1120 and TM_1122.
- Glycerol [extracellular space] => Glycerol [cytosol]. glycerol transport via uniport (facilitated diffusion), encoded by TM_1429.
- H2O [extracellular space] => H2O [cytosol]. H2O transport via diffusion, encoded by S_0001.
- H2O [cytosol] => H2O [extracellular space]. H2O transport via diffusion, encoded by S_0001.
- ATP [cytosol] + H2O [cytosol] + Bicarbonate [extracellular space] => ADP [cytosol] + H+ [cytosol] + Bicarbonate [cytosol] + Phosphate [cytosol]. bicarbonate transport via ABC, encoded by TM_0202 and TM_0204 and TM_0203.
- ATP [cytosol] + H2O [cytosol] + L-Isoleucine [extracellular space] => ADP [cytosol] + H+ [cytosol] + L-Isoleucine [cytosol] + Phosphate [cytosol]. L-isoleucine transport via ABC system, encoded by TM_1139 and TM_1138 and TM_1136 and TM_1135 and TM_1137.
- ATP [cytosol] + H2O [cytosol] + myo-Inositol [extracellular space] => ADP [cytosol] + H+ [cytosol] + myo-Inositol [cytosol] + Phosphate [cytosol]. inositol transport in via ABC transport, encoded by TM_0418 and TM_0419 and TM_0420 and TM_0421.
- H+ [extracellular space] + L-Lactate [extracellular space] => H+ [cytosol] + L-Lactate [cytosol]. L-lactate transport in via proton symport, no gene assigned.
- ATP [cytosol] + H2O [cytosol] + Lactose [extracellular space] => ADP [cytosol] + H+ [cytosol] + Lactose [cytosol] + Phosphate [cytosol]. lactose transport via ABC system (import), encoded by TM_1194 and TM_1196 and TM_1197 and TM_1198 and TM_1199.
- ATP [cytosol] + H2O [cytosol] + L-Leucine [extracellular space] => ADP [cytosol] + H+ [cytosol] + L-Leucine [cytosol] + Phosphate [cytosol]. L-leucine transport via ABC system, encoded by TM_1139 and TM_1138 and TM_1136 and TM_1135 and TM_1137.
- ATP [cytosol] + H2O [cytosol] + Laminaribiose [extracellular space] => ADP [cytosol] + H+ [cytosol] + Laminaribiose [cytosol] + Phosphate [cytosol]. Laminoribiose transport via ABC-transporter, encoded by (TM_0031 and TM_0030 and TM_0029 and TM_0028 and TM_0027) or (TM_1204 and TM_1203 and TM_1202).
- ATP [cytosol] + H2O [cytosol] + Maltotriose [extracellular space] => ADP [cytosol] + H+ [cytosol] + Maltotriose [cytosol] + Phosphate [cytosol]. Maltotriose transport via ABC system (EC 3.6.3), encoded by (TM_1839 and TM_1837 and TM_1836) or (TM_1204 and TM_1203 and TM_1202).
- ATP [cytosol] + H2O [cytosol] + Maltotetraose [extracellular space] => ADP [cytosol] + H+ [cytosol] + Maltotetraose [cytosol] + Phosphate [cytosol]. maltotetraose transport via ABC system (EC 3.6.3), encoded by TM_1204 and TM_1203 and TM_1202.
- ATP [cytosol] + H2O [cytosol] + Maltose [extracellular space] => ADP [cytosol] + H+ [cytosol] + Maltose [cytosol] + Phosphate [cytosol]. maltose transport via ABC system (EC 3.6.3.19), encoded by (TM_1204 and TM_1203 and TM_1202) or (TM_1839 and TM_1837 and TM_1836).
- ATP [cytosol] + H2O [cytosol] + Mannobiose (beta-1,4) [extracellular space] => ADP [cytosol] + H+ [cytosol] + Mannobiose (beta-1,4) [cytosol] + Phosphate [cytosol]. mannobiose transport via ABC transporter, encoded by (TM_1223 and TM_1222 and TM_1221 and TM_1220 and TM_1219) or (TM_1226 and TM_1222 and TM_1221 and TM_1220 and TM_1219).
- ATP [cytosol] + H2O [cytosol] + mannotriose (beta-1,4) [extracellular space] => ADP [cytosol] + H+ [cytosol] + mannotriose (beta-1,4) [cytosol] + Phosphate [cytosol]. mannotriose transport via ABC transporter, encoded by TM_1226 and TM_1222 and TM_1221 and TM_1220 and TM_1219.
- ATP [cytosol] + H2O [cytosol] + mannotetraose [extracellular space] => ADP [cytosol] + H+ [cytosol] + mannotetraose [cytosol] + Phosphate [cytosol]. mannotetraose transport via ABC transporter, encoded by TM_1226 and TM_1222 and TM_1221 and TM_1220 and TM_1219.
- ATP [cytosol] + H2O [cytosol] + D-Mannose [extracellular space] => ADP [cytosol] + H+ [cytosol] + D-Mannose [cytosol] + Phosphate [cytosol]. mannose transport via ABC transporter, no gene assigned.
- ATP [cytosol] + H2O [cytosol] + Melibiose [extracellular space] => ADP [cytosol] + H+ [cytosol] + Melibiose [cytosol] + Phosphate [cytosol]. melibiose transport via ABC system (import), encoded by TM_1204 and TM_1203 and TM_1202.
- Ammonium [extracellular space] => Ammonium [cytosol]. ammonia reversible transport, encoded by TM_0402.
- Ammonium [cytosol] => Ammonium [extracellular space]. ammonia reversible transport, encoded by TM_0402.
- ATP [cytosol] + H2O [cytosol] + Phosphate [extracellular space] => ADP [cytosol] + H+ [cytosol] + 2 Phosphate [cytosol]. phosphate transport via ABC system (EC 3.6.3.27), encoded by TM_1262 and TM_1261 and TM_1263 and TM_1264.
- H+ [extracellular space] + Phosphate [extracellular space] => H+ [cytosol] + Phosphate [cytosol]. phosphate transport in via proton symport, encoded by TM_0261 or TM_0917.
- ATP [cytosol] + H2O [cytosol] + Putrescine [extracellular space] => ADP [cytosol] + H+ [cytosol] + Phosphate [cytosol] + Putrescine [cytosol]. putrescine transport via ABC system (EC 3.6.3.31), encoded by TM_1376 and TM_1377 and TM_1378 and TM_1375.
- ATP [cytosol] + H2O [cytosol] + Raffinose [extracellular space] => ADP [cytosol] + H+ [cytosol] + Phosphate [cytosol] + Raffinose [cytosol]. raffinose transport via ABC system (import), encoded by TM_1204 and TM_1203 and TM_1202.
- ATP [cytosol] + H2O [cytosol] + D-Ribose [extracellular space] => ADP [cytosol] + H+ [cytosol] + Phosphate [cytosol] + D-Ribose [cytosol]. D-ribose transport via ABC system (EC 3.6.3.17), encoded by TM_0956 and TM_0958 and TM_0955 and TM_0959.
- ATP [cytosol] + H2O [cytosol] + L-Rhamnose [extracellular space] => ADP [cytosol] + H+ [cytosol] + Phosphate [cytosol] + L-Rhamnose [cytosol]. L-rhamnose transport (ATP-dependent), encoded by TM_1067 and TM_1066 and TM_1065 and TM_1064 and TM_1063.
- ATP [cytosol] + H2O [cytosol] + Spermidine [extracellular space] => ADP [cytosol] + H+ [cytosol] + Phosphate [cytosol] + Spermidine [cytosol]. spermidine transport via ABC system (EC 3.6.3.31), encoded by TM_1376 and TM_1377 and TM_1378 and TM_1375.
- ATP [cytosol] + H2O [cytosol] + Sucrose [extracellular space] => ADP [cytosol] + H+ [cytosol] + Phosphate [cytosol] + Sucrose [cytosol]. sucrose transport in via ABC transport, no gene assigned.
- ATP [cytosol] + H2O [cytosol] + L-Threonine [extracellular space] => ADP [cytosol] + H+ [cytosol] + Phosphate [cytosol] + L-Threonine [cytosol]. L-threonine transport via ABC system, encoded by TM_1139 and TM_1138 and TM_1136 and TM_1135 and TM_1137.
- ATP [cytosol] + H2O [cytosol] + Trehalose [extracellular space] => ADP [cytosol] + H+ [cytosol] + Phosphate [cytosol] + Trehalose [cytosol]. trehalose  transport via ABC system, encoded by TM_1839 and TM_1837 and TM_1836.
- ATP [cytosol] + H2O [cytosol] + L-Valine [extracellular space] => ADP [cytosol] + H+ [cytosol] + Phosphate [cytosol] + L-Valine [cytosol]. L-valine transport via ABC system, encoded by TM_1139 and TM_1138 and TM_1136 and TM_1135 and TM_1137.
- H+ [extracellular space] + Xanthine [extracellular space] => H+ [cytosol] + Xanthine [cytosol]. xanthine transport in via proton symport, no gene assigned.
- ATP [cytosol] + H2O [cytosol] + xylotriose [extracellular space] => ADP [cytosol] + H+ [cytosol] + Phosphate [cytosol] + xylotriose [cytosol]. Xylotriose ABC transport, encoded by TM_0071 and TM_0072 and TM_0073 and TM_0074 and TM_0075.
- ATP [cytosol] + H2O [cytosol] + Xylan (4 backbone units, 1 glcur side chain) [extracellular space] => ADP [cytosol] + H+ [cytosol] + Phosphate [cytosol] + Xylan (4 backbone units, 1 glcur side chain) [cytosol]. oligo-xylan ABC transport, encoded by (TM_0071 and TM_0072 and TM_0073 and TM_0074 and TM_0075) or (TM_0060 and TM_0056 and TM_0057 and TM_0058 and TM_0059).
- ATP [cytosol] + H2O [cytosol] + Xylobiose [extracellular space] => ADP [cytosol] + H+ [cytosol] + Phosphate [cytosol] + Xylobiose [cytosol]. Xylobiose ABC transport, encoded by TM_0071 and TM_0072 and TM_0073 and TM_0074 and TM_0075.
- ATP [cytosol] + H2O [cytosol] + D-Xylose [extracellular space] => ADP [cytosol] + H+ [cytosol] + Phosphate [cytosol] + D-Xylose [cytosol]. D-xylose transport via ABC system, encoded by (TM_0112 and TM_0114 and TM_0115) or (TM_0071 and TM_0072 and TM_0073 and TM_0074 and TM_0075) or (TM_0060 and TM_0056 and TM_0057 and TM_0058 and TM_0059).
- Acetate [extracellular space] + H+ [extracellular space] => Acetate [cytosol] + H+ [cytosol]. acetate reversible transport via proton symport, no gene assigned.
- Acetate [cytosol] + H+ [cytosol] => Acetate [extracellular space] + H+ [extracellular space]. acetate reversible transport via proton symport, no gene assigned.
- Hydrogen sulfide [extracellular space] => Hydrogen sulfide [cytosol]. h2s transport (diffusion), encoded by S_0001.
- Hydrogen sulfide [cytosol] => Hydrogen sulfide [extracellular space]. h2s transport (diffusion), encoded by S_0001.
- H2 [cytosol] => H2 [extracellular space]. hydrogen transport, no gene assigned.
- H2 [extracellular space] => H2 [cytosol]. hydrogen transport, no gene assigned.
- Sulfur [extracellular space] => Sulfur [cytosol]. sulfur diffusion, encoded by S_0001.
- Sulfur [cytosol] => Sulfur [extracellular space]. sulfur diffusion, encoded by S_0001.
- Uracil [extracellular space] => Uracil [cytosol]. uracil transport via facilated diffusion, encoded by TM_0819.
- Uracil [cytosol] => Uracil [extracellular space]. uracil transport via facilated diffusion, encoded by TM_0819.
- H+ [extracellular space] + Xanthosine [extracellular space] => H+ [cytosol] + Xanthosine [cytosol]. Xanthosine transport via proton symport, no gene assigned.
- H+ [cytosol] + Xanthosine [cytosol] => H+ [extracellular space] + Xanthosine [extracellular space]. Xanthosine transport via proton symport, no gene assigned.

Genes: TM_1139, TM_1138, TM_1136, TM_1135, TM_1137, TM_1226, TM_1222, TM_1221, TM_1220, TM_1219, TM_0031, TM_0030, TM_0029, TM_0028, TM_0027, S_0001, TM_1746, TM_1747, TM_1748, TM_1749, TM_1750, TM_1204, TM_1203, TM_1202, TM_0300, TM_0301, TM_0302, TM_0303, TM_0304, TM_1121, TM_1120, TM_1122, TM_1429, TM_0202, TM_0204, TM_0203, TM_0418, TM_0419, TM_0420, TM_0421, TM_1194, TM_1196, TM_1197, TM_1198, TM_1199, TM_1839, TM_1837, TM_1836, TM_1223, TM_0402, TM_1262, TM_1261, TM_1263, TM_1264, TM_0261, TM_0917, TM_1376, TM_1377, TM_1378, TM_1375, TM_0956, TM_0958, TM_0955, TM_0959, TM_1067, TM_1066, TM_1065, TM_1064, TM_1063, TM_0819, TM_0071, TM_0072, TM_0073, TM_0074, TM_0075, TM_0060, TM_0056, TM_0057, TM_0058, TM_0059, TM_0112, TM_0114, TM_0115